A KEGG organism pathway
Organism: Psychrobacillus psychrodurans (Prokaryotes > Bacteria > Bacilli > Psychrobacillus)
Genes are placed on KEGG's reference pathway by orthology. The organism may not use every step.

Reactions
- Sulfite => Hydrogen sulfide. Hydrogen sulfide + 3 NADP+ + 3 H2O <=> Sulfite + 3 NADPH + 3 H+ (R00858, EC 1.8.1.2). Catalysed by sulfite reductase (NADPH) flavoprotein alpha-component: ACQCPR_08540.
- Hydrogen sulfide => L-Cysteine. O-Acetyl-L-serine + Hydrogen sulfide <=> L-Cysteine + Acetate (R00897, EC 2.5.1.47). Catalysed by cysteine synthase: cysK (ACQCPR_00395).

The pathway described above: Sulfur cycle - Psychrobacillus psychrodurans
KEGG pathway ppsn01320
Class: Pathway map

Modules complete in this genome
- Cysteine biosynthesis, serine => cysteine (M00021)
